De Novo Triacylglycerol Biosynthesis TG(16:1(9Z)/14:1(9Z)/22:5(4Z,7Z,10Z,13Z,16Z)) (SMP0154519)

Organism: Bos taurus
Category: Metabolite Pathway / Metabolic
Propagated by homology from SMP0021312

Summary:
A triglyceride (TG, triacylglycerol, TAG, or triacylglyceride) is an ester derived from glycerol and three fatty acids. Triglycerides are the main constituents of body fat in humans and other animals, as well as vegetable fat. They are also present in the blood to enable the bidirectional transference of adipose fat and blood glucose from the liver, and are a major component of human skin oils. (Wikipedia) De novo biosynthesis of triglycerides is also known as the phosphatidic acid pathway, and it is mainly associated with the liver and adipose tissue. All membrane-localized enzymes are coloured dark green in the image. First, dihydroxyacetone phosphate (or glycerone phosphate) from glycolysis is used by the cytosolic enzyme glycerol-3-phosphate dehydrogenase [NAD(+)] to synthesize sn-glycerol 3-phosphate. Second, the mitochondrial outer membrane enzyme glycerol-3-phosphate acyltransferase esterifies an acyl-group to the sn-1 position of sn-glycerol 3-phosphate to form 1-acyl-sn-glycerol 3-phosphate (lysophosphatidic acid or LPA). The next three steps are localized to the endoplasmic reticulum membrane. The enzyme 1-acyl-sn-glycerol-3-phosphate acyltransferase converts LPA into phosphatidic acid (1,2-diacyl-sn-glycerol 3-phosphate) by esterifying an acyl-group to the sn-2 position of the glycerol backbone. Next, magnesium-dependent phosphatidate phosphatase catalyzes the conversion of phosphatidic acid into diacylglycerol. Last, the enzyme diacylglycerol O-acyltransferase synthesizes triacylglycerol from diacylglycerol and a fatty acyl-CoA.

Reactions among these elements:
1. Dihydroxyacetone phosphate + NADH => Glycerol 3-phosphate + NAD; catalyst: Glycerol-3-phosphate dehydrogenase [NAD(+)], cytoplasmic (GPD1)
2. Palmitoleyl-CoA + Glycerol 3-phosphate => Coenzyme A + LysoPA(16:1(9Z)/0:0); catalyst: Glycerol-3-phosphate acyltransferase (GNPAT), glycerol-3-phosphate acyltransferase
3. LysoPA(16:1(9Z)/0:0) + Myristoleoyl-CoA => Coenzyme A + PA(16:1(9Z)/14:1(9Z)); catalyst: 1-Acyl-sn-glycerol-3-phosphate acyltransferase
4. PA(16:1(9Z)/14:1(9Z)) + Water => DG(16:1(9Z)/14:1(9Z)/0:0) + Phosphate; catalyst: Phosphatidate phosphatase
5. DG(16:1(9Z)/14:1(9Z)/0:0) + Osbondoyl-CoA => TG(16:1(9Z)/14:1(9Z)/22:5(4Z,7Z,10Z,13Z,16Z)) + Coenzyme A; catalyst: Diacylglycerol O-acyltransferase

Proteins:
Glycerol-3-phosphate dehydrogenase [NAD(+)], cytoplasmic (GPD1, Q5EA88)

Metabolites:
Coenzyme A; DG(16:1(9Z)/14:1(9Z)/0:0); Dihydroxyacetone phosphate; Glycerol 3-phosphate; Hydrogen Ion; LysoPA(16:1(9Z)/0:0); Myristoleoyl-CoA; NAD; NADH; Osbondoyl-CoA; PA(16:1(9Z)/14:1(9Z)); Palmitoleyl-CoA; Phosphate; TG(16:1(9Z)/14:1(9Z)/22:5(4Z,7Z,10Z,13Z,16Z)); Water

References:
PMID 16305752, PMID 16276094, PMID 11860120, PMID 19393038, PMID 11827942, PMID 12077321